Path2Models BMID000000140235: genome-scale metabolic model of Bdellovibrio bacteriovorus (strain ATCC 15356 / DSM 50701 / NCIB 9529 / HD100)
Generated automatically from KEGG and MetaCyc with the SuBliMinaL Toolbox for the Path2Models project (PMID 24180668). The file also holds 980 placeholder transport steps without genes, one for each metabolite, which are not listed.

The model has 860 reactions, 1902 metabolites and 464 genes. Metabolites by compartment: intracellular 935, extracellular 934, biomass 33.
The model assigns no subsystems; reactions are grouped by the KEGG pathway of their KEGG reaction, so a group may be only a fragment of its pathway. Arrows are two-way because the pipeline did not curate directions.

Subsystems (reactions, genes):
- Purine metabolism: 73, 59
- Pyrimidine metabolism: 63, 43
- Glycolysis / Gluconeogenesis: 37, 27
- Fatty acid degradation: 36, 15
- Valine, leucine and isoleucine degradation: 32, 25
- Arginine and proline metabolism: 31, 17
- Pyruvate metabolism: 29, 32
- Alanine, aspartate and glutamate metabolism: 26, 17
- Citrate cycle (TCA cycle): 25, 21
- Amino sugar and nucleotide sugar metabolism: 25, 20
- Carbon fixation pathways in prokaryotes: 25, 36
- Fatty acid elongation: 25, 10
- Aminoacyl-tRNA biosynthesis: 25, 26
- Glycine, serine and threonine metabolism: 21, 19
- One carbon pool by folate: 21, 10
- Methane metabolism: 20, 24
- Carbon fixation in photosynthetic organisms: 20, 17
- Fatty acid biosynthesis: 20, 12
- Biosynthesis of unsaturated fatty acids: 20, 11
- Ubiquinone and other terpenoid-quinone biosynthesis: 20, 14
- Tyrosine metabolism: 19, 21
- Cysteine and methionine metabolism: 19, 15
- Nitrogen metabolism: 18, 12
- Propanoate metabolism: 17, 15
- Butanoate metabolism: 17, 21
- Phenylalanine, tyrosine and tryptophan biosynthesis: 17, 9
- Glyoxylate and dicarboxylate metabolism: 16, 18
- Folate biosynthesis: 15, 8
- Peptidoglycan biosynthesis: 14, 10
- Lipopolysaccharide biosynthesis: 14, 13
- Porphyrin and chlorophyll metabolism: 14, 13
- Pentose phosphate pathway: 13, 10
- Fructose and mannose metabolism: 13, 13
- Reactions with no subsystem: 13, 18
- Tryptophan metabolism: 13, 12
- Lysine biosynthesis: 13, 14
- Phenylalanine metabolism: 13, 10
- Nicotinate and nicotinamide metabolism: 13, 7
- Lysine degradation: 12, 16
- Glutathione metabolism: 12, 14
- Carotenoid biosynthesis: 12, 3
- Terpenoid backbone biosynthesis: 11, 10
- Glycerophospholipid metabolism: 11, 14
- Pantothenate and CoA biosynthesis: 11, 9
- Histidine metabolism: 10, 17
- Galactose metabolism: 9, 5
- Riboflavin metabolism: 9, 5
- Starch and sucrose metabolism: 8, 5
- Aminobenzoate degradation: 8, 9
- Valine, leucine and isoleucine biosynthesis: 8, 4
- Geraniol degradation: 8, 4
- beta-Alanine metabolism: 8, 6
- Limonene and pinene degradation: 8, 8
- Benzoate degradation: 7, 12
- Bisphenol degradation: 7, 6
- Selenocompound metabolism: 7, 5
- Glycerolipid metabolism: 7, 6
- Vitamin B6 metabolism: 7, 3
- Inositol phosphate metabolism: 6, 3
- D-Glutamine and D-glutamate metabolism: 6, 6
- Chloroalkane and chloroalkene degradation: 6, 6
- Naphthalene degradation: 6, 3
- Biotin metabolism: 6, 6
- Cyanoamino acid metabolism: 5, 4
- Pentose and glucuronate interconversions: 4, 4
- Streptomycin biosynthesis: 4, 4
- Polycyclic aromatic hydrocarbon degradation: 4, 9
- Lipoic acid metabolism: 4, 2
- Synthesis and degradation of ketone bodies: 3, 6
- Taurine and hypotaurine metabolism: 3, 4
- Glucosinolate biosynthesis: 3, 3
- Penicillin and cephalosporin biosynthesis: 3, 3
- Isoquinoline alkaloid biosynthesis: 3, 3
- Styrene degradation: 3, 3
- Arachidonic acid metabolism: 3, 4
- alpha-Linolenic acid metabolism: 3, 1
- Thiamine metabolism: 3, 4
- Ascorbate and aldarate metabolism: 2, 1
- Sulfur metabolism: 2, 3
- Tropane, piperidine and pyridine alkaloid biosynthesis: 2, 2
- Caprolactam degradation: 2, 2
- D-Alanine metabolism: 2, 2
- Polyketide sugar unit biosynthesis: 2, 2
- Primary bile acid biosynthesis: 2, 1
- N-Glycan biosynthesis: 2, 2
- Retinol metabolism: 2, 2
- Biosynthesis of siderophore group nonribosomal peptides: 1, 1
- Novobiocin biosynthesis: 1, 2
- Dioxin degradation: 1, 1
- Butirosin and neomycin biosynthesis: 1, 1
- Biosynthesis of vancomycin group antibiotics: 1, 1
- Ethylbenzene degradation: 1, 4
- Zeatin biosynthesis: 1, 1
- Xylene degradation: 1, 1
- DDT degradation: 1, 1
- Stilbenoid, diarylheptanoid and gingerol biosynthesis: 1, 1
- Biosynthesis of ansamycins: 1, 1
- Phosphonate and phosphinate metabolism: 1, 1
- Toluene degradation: 1, 1

Biomass reaction BIOMASS_REACTION: glycine + L-tyrosine zwitterion + L-aspartate(1-) + L-lysinium(1+) + L-threonine zwitterion + L-isoleucine zwitterion + L-leucine zwitterion + L-valine zwitterion + L-argininium(1+) + L-asparagine zwitterion + glutamate(1-) + L-glutamine zwitterion + L-proline + L-histidine zwitterion + L-alanine zwitterion + L-serine + L-cysteine zwitterion + L-methionine zwitterion + L-phenylalanine + L-tryptophan zwitterion + AMP + GMP(3-) + CMP + UMP(2-) + dAMP + dGMP(2-) + dCMP(2-) + dTMP + glycogen + ATP => ADP + phosphate + biomass